One subsystem of KBase model GCF_001652465.1, a genome-scale metabolic model of Microbacterium aurantiacum: 5 reactions and 6 genes.
The model file names no subsystems; reactions are grouped by the subsystem or pathway that their identifiers have in BiGG, VMH, KEGG or MetaCyc, so a group may be only a fragment of its pathway.

reaction | equation | compartment | EC | gene rule | PMID
rxn01203 | 2,4-Dihydroxyhept-2-enedioate => Pyruvate + 4-Oxobutanoate | cytosol | 4.1.2.- | A8L33_RS06995 | -
5-carboxymethyl-2-hydroxymuconic-semialdehyde:NAD+ oxidoreductase | H2O + NAD + 5-Carboxymethyl-2-hydroxymuconic semialdehyde => NADH + 2 H+ + 5-Carboxymethyl-2-hydroxymuconate | cytosol | 1.1.1.312, 1.2.1.45, 1.2.1.60 | A8L33_RS07015 and A8L33_RS07010 | -
5-Carboxymethyl-2-hydroxymuconate delta2,delta4-2-oxo,delta3-isomerase | 5-Carboxymethyl-2-hydroxymuconate <=> 5-Carboxy-2-oxohept-3-enedioate | cytosol | 5.3.3.10 | A8L33_RS07020 | -
L-tyrosine carboxy-lyase (tyramine-forming) | H+ + L-Tyrosine => CO2 + Tyramine | cytosol | 4.1.1.25, 4.1.1.28 | A8L33_RS03110 | -
rxn02883 | 2,4-Dihydroxyhept-2-enedioate => H2O + 2-Oxohept-3-enedioate | cytosol | 4.2.1.- | A8L33_RS07000 | -

Genes: A8L33_RS06995, A8L33_RS07020, A8L33_RS07015, A8L33_RS07010, A8L33_RS03110, A8L33_RS07000

Subsystem: Tyrosine metabolism